# De Novo Triacylglycerol Biosynthesis TG(a-25:0/a-25:0/i-18:0) (SMP0039252, PW040156)

Organism: Homo sapiens
Category: Metabolic

## Summary
A triglyceride (TG, triacylglycerol, TAG, or triacylglyceride) is an ester derived from glycerol and three fatty acids. Triglycerides are the main constituents of body fat in humans and other animals, as well as vegetable fat. They are also present in the blood to enable the bidirectional transference of adipose fat and blood glucose from the liver, and are a major component of human skin oils. (Wikipedia) De novo biosynthesis of triglycerides is also known as the phosphatidic acid pathway, and it is mainly associated with the liver and adipose tissue. All membrane-localized enzymes are coloured dark green in the image. First, dihydroxyacetone phosphate (or glycerone phosphate) from glycolysis is used by the cytosolic enzyme glycerol-3-phosphate dehydrogenase [NAD(+)] to synthesize sn-glycerol 3-phosphate. Second, the mitochondrial outer membrane enzyme glycerol-3-phosphate acyltransferase esterifies an acyl-group to the sn-1 position of sn-glycerol 3-phosphate to form 1-acyl-sn-glycerol 3-phosphate (lysophosphatidic acid or LPA). The next three steps are localized to the endoplasmic reticulum membrane. The enzyme 1-acyl-sn-glycerol-3-phosphate acyltransferase converts LPA into phosphatidic acid (1,2-diacyl-sn-glycerol 3-phosphate) by esterifying an acyl-group to the sn-2 position of the glycerol backbone. Next, magnesium-dependent phosphatidate phosphatase catalyzes the conversion of phosphatidic acid into diacylglycerol. Last, the enzyme diacylglycerol O-acyltransferase synthesizes triacylglycerol from diacylglycerol and a fatty acyl-CoA.

## Reactions and transport
1. NADH + Dihydroxyacetone phosphate + Hydrogen Ion => NAD + Glycerol 3-phosphate; enzyme: Glycerol-3-phosphate dehydrogenase [NAD(+)], cytoplasmic (GPD1)
2. Anteisopentacosanoyl-CoA + Glycerol 3-phosphate => Coenzyme A + LPA(a-25:0/0:0); enzyme: Glycerol-3-phosphate acyltransferase 1, mitochondrial (GPAM)
3. LPA(a-25:0/0:0) + Anteisopentacosanoyl-CoA => Coenzyme A + PA(a-25:0/a-25:0); enzyme: 1-acyl-sn-glycerol-3-phosphate acyltransferase alpha (AGPAT1)
4. Water + PA(a-25:0/a-25:0) => DG(a-25:0/a-25:0/0:0) + Phosphate; enzyme: Phosphatidate phosphatase LPIN1 (LPIN1)
5. DG(a-25:0/a-25:0/0:0) + Isooctadecanoyl-CoA => Coenzyme A + TG(a-25:0/a-25:0/i-18:0); enzyme: Diacylglycerol O-acyltransferase 1 (DGAT1)

## Linked pathways
Glycolysis via Dihydroxyacetone phosphate

## Proteins
Glycerol-3-phosphate acyltransferase 1, mitochondrial (GPAM, Q9HCL2); Glycerol-3-phosphate dehydrogenase [NAD(+)], cytoplasmic (GPD1, P21695); 1-acyl-sn-glycerol-3-phosphate acyltransferase alpha (AGPAT1, Q99943); Diacylglycerol O-acyltransferase 1 (DGAT1, O75907); Phosphatidate phosphatase LPIN1 (LPIN1, Q14693)

## Metabolites
Anteisopentacosanoyl-CoA; Coenzyme A; DG(a-25:0/a-25:0/0:0); Dihydroxyacetone phosphate; Glycerol 3-phosphate; Hydrogen Ion; Isooctadecanoyl-CoA; LPA(a-25:0/0:0); NAD; NADH; PA(a-25:0/a-25:0); Phosphate; TG(a-25:0/a-25:0/i-18:0); Water

## References
PMID 18238778, PMID 21873652, PMID 16214399, PMID 8944226, PMID 24549054, PMID 7772607, PMID 14702039, PMID 17974005